One subsystem of 523796.83 (emmamglass/PATHGENN), a genome-scale metabolic model of Staphylococcus aureus subsp. aureus ST398: 3 reactions and 6 genes.
The model file names no subsystems; reactions are grouped by the subsystem or pathway that their identifiers have in BiGG, VMH, KEGG or MetaCyc, so a group may be only a fragment of its pathway.
Gene identifiers with a prefix, such as reh:H16_B1699, appear to be sequence matches in KEGG and can belong to other species.

1. 3,4-Dihydroxyphenylglycolaldehyde Reductase, EC 1.1.1.1
   3,4-Dihydroxymandelaldehyde + NADH + H+ <-> 3,4-Dihydroxyphenylethyleneglycol + NAD  (cytosol)
   Genes: reh:H16_B1699 or sau:SA0143 or bals:HWV54_06770 or sud:ST398NM01_0686

2. 3-Fumarylpyruvate Fumarylhydrolase, EC 3.7.1.-, 3.7.1.20, 3.7.1.5
   3-Fumarylpyruvate + H2O -> Pyruvate + H+ + Fumarate  (cytosol)
   Genes: gsr:GS3922_09205

3. rxn01203, EC 4.1.2.-
   4-Oxobutanoate + Pyruvate <-> 2,4-Dihydroxyhept-2-enedioate  (cytosol)
   Genes: pol:Bpro_4781

Genes: reh:H16_B1699, sau:SA0143, bals:HWV54_06770, sud:ST398NM01_0686, pol:Bpro_4781, gsr:GS3922_09205

Subsystem: Tyrosine metabolism